A KEGG organism pathway
Organism: Pseudomonas sp. MRSN12121 (Prokaryotes > Bacteria > other Gammaproteobacteria > Pseudomonas) (part 9 of 10)
Projected from a reference pathway through KEGG orthologs, so not all of it need apply to this organism.

Further reactions
* (Indol-3-yl)acetamide <=> Indole-3-acetate. (Indol-3-yl)acetamide + H2O <=> Indole-3-acetate + Ammonia (R03096, EC 3.5.1.4). Catalysed by amidase: TO66_06840, TO66_21230, TO66_25560, TO66_26335.
* 3-Indoleacetonitrile <=> Indole-3-acetate. 3-Indoleacetonitrile + 2 H2O <=> Indole-3-acetate + Ammonia (R03093, EC 3.5.5.1). Catalysed by nitrilase: TO66_14520.
* 4-Hydroxybenzoyl-CoA <=> 4-Hydroxybenzoate. 4-Hydroxybenzoyl-CoA + H2O <=> 4-Hydroxybenzoate + CoA (R01301, EC 3.1.2.23). Catalysed by 4-hydroxybenzoyl-CoA thioesterase: TO66_24360.
* Phenylacetyl-CoA <=> Phenylacetic acid. Phenylacetyl-CoA + H2O <=> Phenylacetic acid + CoA (R09840, EC 3.1.2.-). Catalysed by acyl-CoA thioesterase: TO66_14685.
* 3,4-Dihydroxyphenylacetaldehyde <=> 3,4-Dihydroxyphenylacetate. 3,4-Dihydroxyphenylacetaldehyde + NAD+ + H2O <=> 3,4-Dihydroxyphenylacetate + NADH + H+ (R03300, EC 1.2.1.39). Catalysed by phenylacetaldehyde dehydrogenase: TO66_16575, TO66_21665.
* L-Formylkynurenine <=> Formylanthranilate. L-Formylkynurenine + H2O <=> Formylanthranilate + L-Alanine (R03936, EC 3.7.1.3). Catalysed by kynureninase: TO66_03660.
* Formylanthranilate <=> Anthranilate. Formylanthranilate + H2O <=> Formate + Anthranilate (R00988, EC 3.5.1.9). Catalysed by arylformamidase: TO66_03620.
* Anthranilate <=> L-Kynurenine. L-Kynurenine + H2O <=> Anthranilate + L-Alanine (R00987, EC 3.7.1.3). Catalysed by kynureninase: TO66_03660.
* 3-Hydroxyanthranilate <=> Cinnavalininate. 2 3-Hydroxyanthranilate + 4 Oxygen <=> Cinnavalininate + 2 Superoxide + 2 Hydrogen peroxide + 2 H+ (R02670, EC 1.11.1.6). Catalysed by catalase: katE (TO66_00360), TO66_20460, TO66_27230, TO66_27775, TO66_28015.
* Nicotinate D-ribonucleotide <=> Nicotinate. Nicotinate D-ribonucleotide + Diphosphate + ADP + Orthophosphate <=> Nicotinate + 5-Phospho-alpha-D-ribose 1-diphosphate + ATP + H2O + H+ (R01724, EC 6.3.4.21). Catalysed by nicotinate phosphoribosyltransferase: TO66_02845, TO66_12055.
* Nicotinate <=> Nicotinamide. Nicotinamide + H2O <=> Nicotinate + Ammonia (R01268, EC 3.5.1.19). Catalysed by nicotinamidase/pyrazinamidase: TO66_12050.
* Nicotinate D-ribonucleotide <=> Deamino-NAD+. Deamino-NAD+ + H2O <=> AMP + Nicotinate D-ribonucleotide (R03004, EC 3.6.1.22, 3.6.1.9). Catalysed by NAD+ diphosphatase: TO66_17220; nucleoside triphosphate diphosphatase: TO66_23230.
* Nicotinate D-ribonucleotide <=> Nicotinate D-ribonucleoside. Nicotinate D-ribonucleotide + H2O <=> Nicotinate D-ribonucleoside + Orthophosphate (R03346, EC 3.1.3.5). Catalysed by 5'-nucleotidase: TO66_15565, TO66_22365; 5'/3'-nucleotidase: TO66_06035, TO66_15315.
* NAD+ <=> NADP+. ATP + NAD+ <=> ADP + NADP+ (R00104, EC 2.7.1.23). Catalysed by NAD+ kinase: ppnK (TO66_13805).
* NAD+ <=> NADP+. NADPH + NAD+ <=> NADP+ + NADH (R00112, EC 1.6.1.1). Catalysed by NAD(P) transhydrogenase: TO66_10020.
* NAD+ <=> NADP+. NADPH + NAD+ + H+ <=> NADP+ + NADH + H+ (R13176, EC 7.1.1.1). Catalysed by proton-translocating NAD(P)+ transhydrogenase subunit alpha: TO66_00570, TO66_00575; proton-translocating NAD(P)+ transhydrogenase subunit beta: TO66_00565.
* dGDP <=> dGTP. dGTP + Pyruvate <=> dGDP + Phosphoenolpyruvate (R01858, EC 2.7.1.40). Catalysed by pyruvate kinase: TO66_08395, TO66_24555.
* dGDP <=> dGMP. ATP + dGMP <=> ADP + dGDP (R02090, EC 2.7.4.8). Catalysed by guanylate kinase: TO66_30865.
* dCDP <=> dCMP. ATP + dCMP <=> ADP + dCDP (R01665, EC 2.7.4.25). Catalysed by CMP/dCMP kinase: TO66_22575.
* dCDP <=> dCMP. dCDP + H2O <=> dCMP + Orthophosphate (R01667, EC 3.6.1.12). Catalysed by dCTP diphosphatase: TO66_12470.
* 4-Methyl-2-oxopentanoate <=> L-Leucine. L-Leucine + H2O + NAD+ <=> 4-Methyl-2-oxopentanoate + Ammonia + NADH + H+ (R01088, EC 1.4.1.9). Catalysed by leucine dehydrogenase: TO66_04975.
* Links Enzyme N6-(lipoyl)lysine + 4-Methyl-2-oxopentanoate and [Dihydrolipoyllysine-residue (2-methylpropanoyl)transferase] S-(3-methylbutanoyl)dihydrolipoyllysine. 4-Methyl-2-oxopentanoate + Enzyme N6-(lipoyl)lysine <=> [Dihydrolipoyllysine-residue (2-methylpropanoyl)transferase] S-(3-methylbutanoyl)dihydrolipoyllysine + CO2 (R01702, EC 1.2.4.4). Catalysed by 2-oxoisovalerate dehydrogenase E1 component subunit alpha: TO66_04980, TO66_12340; 2-oxoisovalerate dehydrogenase E1 component subunit beta: TO66_04985, TO66_12335.
* GDP-mannose <=> GDP-D-mannuronate. GDP-mannose + H2O + 2 NAD+ <=> GDP-D-mannuronate + 2 NADH + 2 H+ (R00880, EC 1.1.1.132). Catalysed by GDP-mannose 6-dehydrogenase: TO66_05210.
* GDP-D-mannuronate <=> (beta-D-Mannuronate)n. GDP-D-mannuronate + (beta-D-Mannuronate)n <=> (beta-D-Mannuronate)n + GDP (R08692, EC 2.4.1.33). Catalysed by mannuronan synthase: TO66_05205; mannuronan synthase: TO66_05200.
* (beta-D-Mannuronate)n <=> (Alginate)n (R08693, EC 5.1.3.37). Catalysed by mannuronan 5-epimerase: TO66_05185.
* (Alginate)n <=> Oligouronide with 4-deoxy-alpha-L-erythro-hex-4-enopyranuronosyl group (R03706, EC 4.2.2.3). Catalysed by poly(beta-D-mannuronate) lyase: algL (TO66_05175).
* L-Alanine <=> D-Alanine (R00401, EC 5.1.1.1). Catalysed by alanine racemase: alr (TO66_30740).
* (1R,6S)-1,6-Dihydroxycyclohexa-2,4-diene-1-carboxylate <=> Benzoate. Benzoate + NADPH + H+ + Oxygen <=> (1R,6S)-1,6-Dihydroxycyclohexa-2,4-diene-1-carboxylate + NADP+ (R05622, EC 1.14.12.10). Catalysed by benzoate/toluate 1,2-dioxygenase subunit alpha: TO66_21105; benzoate/toluate 1,2-dioxygenase subunit beta: TO66_21100; benzoate/toluate 1,2-dioxygenase reductase component: TO66_21095.
* Formate <=> CO2. Formate + NAD+ <=> H+ + CO2 + NADH (R00519, EC 1.17.1.9). Catalysed by formate dehydrogenase major subunit: TO66_13745; formate dehydrogenase iron-sulfur subunit: TO66_13750; formate dehydrogenase subunit delta: TO66_13740; formate dehydrogenase subunit gamma: TO66_13755.
* L-Citrulline <=> L-Arginine. L-Arginine + H2O <=> L-Citrulline + Ammonia (R00552, EC 3.5.3.6). Catalysed by arginine deiminase: TO66_24155.
* 4-Guanidinobutanamide <=> 4-Guanidinobutanoate. 4-Guanidinobutanamide + H2O <=> 4-Guanidinobutanoate + Ammonia (R03180, EC 3.5.1.4). Catalysed by amidase: TO66_06840, TO66_21230, TO66_25560, TO66_26335.
* 4-Guanidinobutanoate <=> 4-Aminobutanoate. L-Arginine + 4-Aminobutanoate <=> L-Ornithine + 4-Guanidinobutanoate (R01989, EC 2.1.4.1). Catalysed by glycine amidinotransferase: TO66_08450.
* 4-Guanidinobutanoate <=> 4-Aminobutanoate. 4-Guanidinobutanoate + H2O <=> 4-Aminobutanoate + Urea (R01990, EC 3.5.3.7). Catalysed by guanidinobutyrase: TO66_07755.
* L-Arginine <=> D-Arginine (R00567, EC 5.1.1.10). Catalysed by amino-acid racemase: TO66_14205.
* 5-Guanidino-2-oxopentanoate <=> 4-Guanidinobutanal. 5-Guanidino-2-oxopentanoate <=> 4-Guanidinobutanal + CO2 (R03178, EC 4.1.1.75). Catalysed by 5-guanidino-2-oxopentanoate decarboxylase: TO66_13285.
* 4-Guanidinobutanal <=> 4-Guanidinobutanoate. 4-Guanidinobutanal + NAD+ + H2O <=> 4-Guanidinobutanoate + NADH + H+ (R03177, EC 1.2.1.54). Catalysed by 4-guanidinobutyraldehyde dehydrogenase / NAD-dependent aldehyde dehydrogenase: TO66_11630, TO66_30790.
* L-Arginine <=> 5-Guanidino-2-oxopentanoate. L-Arginine + Pyruvate <=> 5-Guanidino-2-oxopentanoate + L-Alanine (R08197, EC 2.6.1.84). Catalysed by arginine:pyruvate transaminase: TO66_13290, TO66_17300.
* Indole <=> L-Tryptophan. L-Serine + Indole <=> L-Tryptophan + H2O (R00674, EC 4.2.1.20). Catalysed by tryptophan synthase alpha chain: trpA; tryptophan synthase beta chain: TO66_00180.
* 3-Dehydroshikimate <=> Shikimate. Shikimate + PQQ <=> 3-Dehydroshikimate + PQQH2 (R02415, EC 1.1.5.8). Catalysed by quinate dehydrogenase (quinone): TO66_28735.
* 3-Dehydroshikimate <=> Shikimate. Shikimate + NAD+ <=> 3-Dehydroshikimate + NADH + H+ (R06847, EC 1.1.1.24). Catalysed by quinate/shikimate dehydrogenase (NAD+): TO66_27300.
* Pyridoxal phosphate <=> Pyridoxamine phosphate. Pyridoxamine phosphate + H2O + Oxygen <=> Pyridoxal phosphate + Ammonia + Hydrogen peroxide (R00277, EC 1.4.3.5). Catalysed by pyridoxamine 5'-phosphate oxidase: TO66_06540.
* Pyridoxamine phosphate <=> Pyridoxamine. ATP + Pyridoxamine <=> ADP + Pyridoxamine phosphate (R02493, EC 2.7.1.35). Catalysed by pyridoxine kinase: TO66_31310.
* D-Glucono-1,5-lactone <=> beta-D-Glucose. beta-D-Glucose + NAD+ <=> D-Glucono-1,5-lactone + NADH + H+ (R01520, EC 1.1.1.47). Catalysed by glucose 1-dehydrogenase: TO66_21480.
* D-Glucono-1,5-lactone <=> beta-D-Glucose. beta-D-Glucose + NADP+ <=> D-Glucono-1,5-lactone + NADPH + H+ (R01521, EC 1.1.1.47). Catalysed by glucose 1-dehydrogenase: TO66_21480.
* D-Glucono-1,5-lactone <=> D-Glucose. D-Glucose + Ubiquinone <=> D-Glucono-1,5-lactone + Ubiquinol (R06620, EC 1.1.5.2). Catalysed by quinoprotein glucose dehydrogenase: TO66_25125.
* D-Gluconic acid <=> 6-Phospho-D-gluconate. ATP + D-Gluconic acid <=> ADP + 6-Phospho-D-gluconate (R01737, EC 2.7.1.12). Catalysed by gluconokinase: TO66_23845.
* O-Phospho-L-serine <=> L-Cysteine. O-Phospho-L-serine + Hydrogen sulfide <=> L-Cysteine + Orthophosphate (R07274, EC 2.5.1.47). Catalysed by cysteine synthase: TO66_07495.
* Tryptamine <=> Indole-3-acetaldehyde. Tryptamine + H2O + Oxygen <=> Indole-3-acetaldehyde + Ammonia + Hydrogen peroxide (R02173, EC 1.4.3.4). Catalysed by monoamine oxidase: TO66_18665.
* Thymine <=> Thymidine. Thymidine + Orthophosphate <=> Thymine + 2-Deoxy-D-ribose 1-phosphate (R01570, EC 2.4.2.2). Catalysed by purine/pyrimidine-nucleoside phosphorylase: TO66_22085.
* dTTP <=> dTMP. dTTP + H2O <=> dTMP + Diphosphate (R11323, EC 3.6.1.9, 3.6.1.-). Catalysed by nucleoside triphosphate diphosphatase: TO66_23230; nucleoside triphosphate pyrophosphatase: TO66_04625.
* dTMP <=> Thymine. dTMP + H2O <=> Thymine + 2-Deoxy-D-ribose 1-phosphate (R12956, EC 3.2.2.10). Catalysed by pyrimidine/purine-5'-nucleotide nucleosidase: TO66_11990.
* Thymidine <=> dTMP. dTMP + H2O <=> Thymidine + Orthophosphate (R01569, EC 3.1.3.5). Catalysed by 5'-nucleotidase: TO66_15565, TO66_22365; 5'/3'-nucleotidase: TO66_06035, TO66_15315.
* 7,8-Diaminononanoate <=> 8-Amino-7-(carboxyamino)nonanoate. 7,8-Diaminononanoate + CO2 <=> 8-Amino-7-(carboxyamino)nonanoate (R12933, EC 6.3.3.3). Catalysed by dethiobiotin synthetase: TO66_28830.
* 3-Hydroxypimeloyl-CoA <=> 3-Oxopimeloyl-CoA. 3-Hydroxypimeloyl-CoA + NAD+ <=> 3-Oxopimeloyl-CoA + NADH + H+ (R05305, EC 1.1.1.35). Catalysed by 3-hydroxyacyl-CoA dehydrogenase / enoyl-CoA hydratase / 3-hydroxybutyryl-CoA epimerase: TO66_09215; 3-hydroxyacyl-CoA dehydrogenase / enoyl-CoA hydratase / 3-hydroxybutyryl-CoA epimerase / enoyl-CoA isomerase: fadB.
* 3-Oxopimeloyl-CoA <=> Glutaryl-CoA. 3-Oxopimeloyl-CoA + CoA <=> Glutaryl-CoA + Acetyl-CoA (R05586, EC 2.3.1.16). Catalysed by acetyl-CoA acyltransferase: fadA, TO66_22680.
* Biotin <=> Biotinyl-5'-AMP. ATP + Biotin <=> Diphosphate + Biotinyl-5'-AMP (R01074, EC 6.3.4.15). Catalysed by BirA family transcriptional regulator, biotin operon repressor / biotin---[acetyl-CoA-carboxylase] ligase: TO66_28245.
* Biotinyl-5'-AMP <=> Holo-[carboxylase]. Biotinyl-5'-AMP + Apo-[carboxylase] <=> AMP + Holo-[carboxylase] (R05145, EC 6.3.4.15). Catalysed by BirA family transcriptional regulator, biotin operon repressor / biotin---[acetyl-CoA-carboxylase] ligase: TO66_28245.
* (S)-Allantoin <=> (R)(-)-Allantoin (R03925, EC 5.1.99.3). Catalysed by allantoin racemase: TO66_09500.
* (S)-Ureidoglycolate <=> Urea. (S)-Ureidoglycolate <=> Glyoxylate + Urea (R00776, EC 4.3.2.3). Catalysed by ureidoglycolate lyase: TO66_22860.
* Urea <=> HCO3-. Urea + 2 H2O <=> HCO3- + 2 Ammonia (R13420, EC 3.5.1.5). Catalysed by urease subunit alpha: ureC (TO66_03000); urease subunit beta: ureB (TO66_03005); urease subunit gamma: ureA (TO66_03020).
* HCO3- <=> CO2. HCO3- + H+ <=> CO2 + H2O (R10092, EC 4.2.1.1). Catalysed by carbonic anhydrase: TO66_00280, TO66_21245, TO66_26555.
* alpha-Maltose 1-phosphate <=> Amylose. alpha-Maltose 1-phosphate + Amylose(n) <=> Orthophosphate + Amylose(n+2) (R09994, EC 2.4.99.16). Catalysed by starch synthase (maltosyl-transferring): TO66_14305.
* Starch <=> Dextrin. Starch <=> Dextrin + Maltose (R02112, EC 3.2.1.1). Catalysed by maltose alpha-D-glucosyltransferase / alpha-amylase: TO66_14310.
* Maltodextrin <=> Maltose. Maltodextrin + H2O <=> Maltose (R11262, EC 3.2.1.1). Catalysed by maltose alpha-D-glucosyltransferase / alpha-amylase: TO66_14310.
* Maltose <=> alpha,alpha-Trehalose (R01557, EC 5.4.99.16). Catalysed by maltose alpha-D-glucosyltransferase / alpha-amylase: TO66_14310.
* Maltose <=> D-Glucose. Amylose + n D-Glucose <=> n Maltose (R05196, EC 2.4.1.25). Catalysed by 4-alpha-glucanotransferase: TO66_14350.
* S-Adenosyl-L-homocysteine <=> S-Inosyl-L-homocysteine. S-Adenosyl-L-homocysteine + H2O <=> S-Inosyl-L-homocysteine + Ammonia (R00193, EC 3.5.4.28). Catalysed by 5-methylthioadenosine/S-adenosylhomocysteine deaminase: TO66_22610.
* Tetrahydrobiopterin <=> 4a-Hydroxytetrahydrobiopterin. L-Phenylalanine + Tetrahydrobiopterin + Oxygen <=> L-Tyrosine + 4a-Hydroxytetrahydrobiopterin (R07211, EC 1.14.16.1). Catalysed by phenylalanine-4-hydroxylase: phhA.
* 4a-Hydroxytetrahydrobiopterin <=> Dihydrobiopterin. 4a-Hydroxytetrahydrobiopterin <=> Dihydrobiopterin + H2O (R04734, EC 4.2.1.96). Catalysed by 4a-hydroxytetrahydrobiopterin dehydratase: phhB (TO66_07965).
* Tetrahydrobiopterin <=> 7,8-Dihydrobiopterin. Tetrahydrobiopterin + NADP+ <=> 7,8-Dihydrobiopterin + NADPH + H+ (R11765, EC 1.5.1.3). Catalysed by dihydrofolate reductase: TO66_29725.
* O-Acetyl-L-serine <=> S-Sulfo-L-cysteine. O-Acetyl-L-serine + Thiosulfate <=> S-Sulfo-L-cysteine + Acetate (R03132, EC 2.5.1.144). Catalysed by S-sulfo-L-cysteine synthase (O-acetyl-L-serine-dependent): TO66_23245.
* Naringenin <=> Naringenin 7-O-beta-D-glucoside. Naringenin 7-O-beta-D-glucoside + H2O <=> Naringenin + beta-D-Glucose (R13081, EC 3.2.1.21). Catalysed by beta-glucosidase: TO66_06860; beta-glucosidase: TO66_13460.
* Tyramine <=> 4-Hydroxyphenylacetaldehyde. Tyramine + H2O + Oxygen <=> 4-Hydroxyphenylacetaldehyde + Ammonia + Hydrogen peroxide (R02382, EC 1.4.3.4). Catalysed by monoamine oxidase: TO66_18665.
* (S)-4-Hydroxymandelonitrile <=> Dhurrin. Dhurrin + H2O <=> (S)-4-Hydroxymandelonitrile + beta-D-Glucose (R10035, EC 3.2.1.21). Catalysed by beta-glucosidase: TO66_06860; beta-glucosidase: TO66_13460.
* Galactosylceramide <=> Sulfatide. Sulfatide + H2O <=> Galactosylceramide + Sulfate (R04856, EC 3.1.6.1). Catalysed by arylsulfatase: TO66_01090, TO66_13475.
* Reduced FMN <=> FMN. Reduced FMN + NADP+ <=> FMN + NADPH + H+ (R05706, EC 1.5.1.38). Catalysed by FMN reductase: TO66_21875, TO66_29985.
* Reduced FMN <=> Dimethylbenzimidazole. Reduced FMN + Oxygen <=> Dimethylbenzimidazole + D-Erythrose 4-phosphate + H2O (R09083, EC 1.13.11.79). Catalysed by 5,6-dimethylbenzimidazole synthase: TO66_23155.
* Reduced FMN <=> Prenylated FMNH2. Dimethylallyl phosphate + Reduced FMN <=> Prenylated FMNH2 + Orthophosphate (R11225, EC 2.5.1.129). Catalysed by flavin prenyltransferase: TO66_27695.
* 2-Hydroxyhepta-2,4-dienedioate <=> 2,4-Dihydroxyhept-2-enedioate. 2-Hydroxyhepta-2,4-dienedioate + H2O <=> 2,4-Dihydroxyhept-2-enedioate (R06897, EC 4.2.1.-). Catalysed by 2-oxo-hept-3-ene-1,7-dioate hydratase: TO66_17415.
* 2-Oxohept-3-enedioate <=> 2,4-Dihydroxyhept-2-enedioate. 2-Oxohept-3-enedioate + H2O <=> 2,4-Dihydroxyhept-2-enedioate (R04132, EC 4.2.1.-). Catalysed by 2-oxo-hept-3-ene-1,7-dioate hydratase: TO66_17415.
* Methylamine <=> Formaldehyde. Methylamine + H2O + 2 Amicyanin <=> Formaldehyde + Ammonia + 2 Reduced amicyanin + 2 H+ (R00606, EC 1.4.9.1). Catalysed by quinohemoprotein amine dehydrogenase: TO66_21570.
* Formaldehyde <=> Formate. Formaldehyde + NAD+ + H2O <=> Formate + NADH + H+ (R00604, EC 1.2.1.46). Catalysed by glutathione-independent formaldehyde dehydrogenase: TO66_28975.
* S-(Hydroxymethyl)glutathione <=> S-Formylglutathione. S-(Hydroxymethyl)glutathione + NAD+ <=> S-Formylglutathione + NADH + H+ (R06983, EC 1.1.1.284). Catalysed by S-(hydroxymethyl)glutathione dehydrogenase / alcohol dehydrogenase: TO66_06015.
* S-Formylglutathione <=> Formate. S-Formylglutathione + H2O <=> Formate + Glutathione (R00527, EC 3.1.2.12). Catalysed by S-formylglutathione hydrolase: TO66_06020.
* 5,6,7,8-Tetrahydromethanopterin + Formaldehyde <=> 5,10-Methylenetetrahydromethanopterin. 5,6,7,8-Tetrahydromethanopterin + Formaldehyde <=> 5,10-Methylenetetrahydromethanopterin + H2O (R08058, EC 4.2.1.147). Catalysed by 5,6,7,8-tetrahydromethanopterin hydro-lyase: TO66_12085.
* Molybdoenzyme molybdenum cofactor <=> Guanylyl molybdenum cofactor. Molybdoenzyme molybdenum cofactor + GTP <=> Guanylyl molybdenum cofactor + Diphosphate (R11581, EC 2.7.7.77). Catalysed by molybdenum cofactor guanylyltransferase: TO66_22135.
* Molybdoenzyme molybdenum cofactor <=> Cytidylyl molybdenum cofactor. Molybdoenzyme molybdenum cofactor + CTP <=> Cytidylyl molybdenum cofactor + Diphosphate (R11582, EC 2.7.7.76). Catalysed by molybdenum cofactor cytidylyltransferase: TO66_08920.
* Dopamine <=> 3,4-Dihydroxyphenylacetaldehyde. Dopamine + H2O + Oxygen <=> 3,4-Dihydroxyphenylacetaldehyde + Ammonia + Hydrogen peroxide (R04300, EC 1.4.3.4). Catalysed by monoamine oxidase: TO66_18665.
* 3-Methoxytyramine <=> 3-Methoxy-4-hydroxyphenylacetaldehyde. 3-Methoxytyramine + H2O + Oxygen <=> 3-Methoxy-4-hydroxyphenylacetaldehyde + Hydrogen peroxide + Ammonia (R04890, EC 1.4.3.4). Catalysed by monoamine oxidase: TO66_18665.
* 5-Oxoproline <=> L-Glutamate. ATP + 5-Oxoproline + 2 H2O <=> ADP + Orthophosphate + L-Glutamate (R00251, EC 3.5.2.9). Catalysed by 5-oxoprolinase (ATP-hydrolysing) subunit A: TO66_07465; 5-oxoprolinase (ATP-hydrolysing) subunit B: TO66_07470; 5-oxoprolinase (ATP-hydrolysing) subunit C: TO66_07475.
* Propanoate <=> Propanoyl-CoA. ATP + Propanoate + CoA <=> AMP + Diphosphate + Propanoyl-CoA (R00925, EC 6.2.1.1). Catalysed by acetyl-CoA synthetase: TO66_14960, TO66_23615, TO66_26785.
* myo-Inositol 4-phosphate <=> myo-Inositol. myo-Inositol 4-phosphate + H2O <=> myo-Inositol + Orthophosphate (R01186, EC 3.1.3.25). Catalysed by myo-inositol-1(or 4)-monophosphatase: TO66_25345.
* Agmatine <=> N-Carbamoylputrescine. Agmatine + H2O <=> N-Carbamoylputrescine + Ammonia (R01416, EC 3.5.3.12). Catalysed by agmatine deiminase: TO66_01600, TO66_04305, TO66_04320.
* N-Carbamoylputrescine <=> Putrescine. N-Carbamoylputrescine + H2O <=> Putrescine + CO2 + Ammonia (R01152, EC 3.5.1.53). Catalysed by N-carbamoylputrescine amidase: TO66_01595, TO66_04310.
* 4-Aminobutyraldehyde <=> 4-Aminobutanoate. 4-Aminobutyraldehyde + NADP+ + H2O <=> 4-Aminobutanoate + NADPH + H+ (R01986, EC 1.2.1.3). Catalysed by aldehyde dehydrogenase (NAD+): TO66_13025, TO66_13295, TO66_15675.
* 4-Aminobutyraldehyde <=> 4-Aminobutanoate. 4-Aminobutyraldehyde + NAD+ + H2O <=> 4-Aminobutanoate + NADH + H+ (R02549, EC 1.2.1.19, 1.2.1.3, 1.2.1.-). Catalysed by aldehyde dehydrogenase (NAD+): TO66_13025, TO66_13295, TO66_15675; aminobutyraldehyde dehydrogenase: TO66_05625, TO66_05650; 4-guanidinobutyraldehyde dehydrogenase / NAD-dependent aldehyde dehydrogenase: TO66_11630, TO66_30790.
* Putrescine <=> 4-Aminobutyraldehyde. Putrescine + Pyruvate <=> 4-Aminobutyraldehyde + L-Alanine (R08714, EC 2.6.1.113). Catalysed by putrescine---pyruvate transaminase: TO66_16580, TO66_17040, TO66_29935.
* Carboxyspermidine <=> Spermidine. Carboxyspermidine <=> Spermidine + CO2 (R09081, EC 4.1.1.96). Catalysed by carboxynorspermidine decarboxylase: TO66_11435.
* 5-Hydroxy-N-formylkynurenine <=> 5-Hydroxykynurenine. 5-Hydroxy-N-formylkynurenine + H2O <=> 5-Hydroxykynurenine + Formate (R04911, EC 3.5.1.9). Catalysed by arylformamidase: TO66_03620.
* L-Noradrenaline <=> 3,4-Dihydroxymandelaldehyde. L-Noradrenaline + H2O + Oxygen <=> 3,4-Dihydroxymandelaldehyde + Ammonia + Hydrogen peroxide (R02532, EC 1.4.3.4). Catalysed by monoamine oxidase: TO66_18665.
* 3,4-Dihydroxymandelaldehyde <=> L-Adrenaline. L-Adrenaline + H2O + Oxygen <=> 3,4-Dihydroxymandelaldehyde + Methylamine + Hydrogen peroxide (R02919, EC 1.4.3.4). Catalysed by monoamine oxidase: TO66_18665.
* L-Metanephrine <=> 3-Methoxy-4-hydroxyphenylglycolaldehyde. L-Metanephrine + H2O + Oxygen <=> 3-Methoxy-4-hydroxyphenylglycolaldehyde + Hydrogen peroxide + Methylamine (R04894, EC 1.4.3.4). Catalysed by monoamine oxidase: TO66_18665.
* 3,4-Dihydroxymandelaldehyde <=> 3,4-Dihydroxyphenylethyleneglycol. 3,4-Dihydroxyphenylethyleneglycol + NAD+ <=> 3,4-Dihydroxymandelaldehyde + NADH + H+ (R04880, EC 1.1.1.1). Catalysed by S-(hydroxymethyl)glutathione dehydrogenase / alcohol dehydrogenase: TO66_06015; alcohol dehydrogenase: TO66_06940.
* L-Normetanephrine <=> 3-Methoxy-4-hydroxyphenylglycolaldehyde. L-Normetanephrine + H2O + Oxygen <=> 3-Methoxy-4-hydroxyphenylglycolaldehyde + Ammonia + Hydrogen peroxide (R04893, EC 1.4.3.4). Catalysed by monoamine oxidase: TO66_18665.
* Creatinine <=> N-Methylhydantoin. Creatinine + H2O <=> N-Methylhydantoin + Ammonia (R02922, EC 3.5.4.21). Catalysed by cytosine/creatinine deaminase: TO66_20805.
* L-Glutamate 5-semialdehyde <=> L-Glutamate. L-Glutamate 5-semialdehyde + NAD+ + H2O <=> L-Glutamate + NADH + H+ (R00245, EC 1.2.1.88). Catalysed by RHH-type transcriptional regulator, proline utilization regulon repressor / proline dehydrogenase / delta 1-pyrroline-5-carboxylate dehydrogenase: putA.
* 3'-Phosphoadenylyl sulfate <=> Adenylyl sulfate. 3'-Phosphoadenylyl sulfate + H2O <=> Adenylyl sulfate + Orthophosphate (R00508, EC 3.1.3.7). Catalysed by 3'(2'), 5'-bisphosphate nucleotidase: TO66_01550.
* sn-Glycerol 3-phosphate <=> Glycerone phosphate. sn-Glycerol 3-phosphate + NAD+ <=> Glycerone phosphate + NADH + H+ (R00842, EC 1.1.1.94). Catalysed by glycerol-3-phosphate dehydrogenase (NAD(P)+): TO66_08675.
* sn-Glycerol 3-phosphate <=> Glycerone phosphate. sn-Glycerol 3-phosphate + NADP+ <=> Glycerone phosphate + NADPH + H+ (R00844, EC 1.1.1.94). Catalysed by glycerol-3-phosphate dehydrogenase (NAD(P)+): TO66_08675.
* sn-Glycerol 3-phosphate <=> Glycerol. ATP + Glycerol <=> ADP + sn-Glycerol 3-phosphate (R00847, EC 2.7.1.30). Catalysed by glycerol kinase: glpK (TO66_24910).
* sn-Glycerol 3-phosphate <=> Glycerone phosphate. sn-Glycerol 3-phosphate + FAD <=> Glycerone phosphate + FADH2 (R00848, EC 1.1.5.3). Catalysed by glycerol-3-phosphate dehydrogenase: glpD (TO66_24920).
* sn-Glycerol 3-phosphate <=> 1-Acyl-sn-glycerol 3-phosphate. Acyl phosphate + sn-Glycerol 3-phosphate <=> 1-Acyl-sn-glycerol 3-phosphate + Orthophosphate (R12241, EC 2.3.1.275). Catalysed by acyl phosphate:glycerol-3-phosphate acyltransferase: TO66_28500.
* 1,2-Diacyl-sn-glycerol <=> Phosphatidate. ATP + 1,2-Diacyl-sn-glycerol <=> ADP + Phosphatidate (R02240, EC 2.7.1.107). Catalysed by diacylglycerol kinase (ATP): TO66_06320.
* N-Acetyl-D-glucosamine 6-phosphate <=> D-Glucosamine 6-phosphate. N-Acetyl-D-glucosamine 6-phosphate + H2O <=> D-Glucosamine 6-phosphate + Acetate (R02059, EC 3.5.1.25). Catalysed by N-acetylglucosamine-6-phosphate deacetylase: TO66_05445.
* 3-(Methylthio)propanoate <=> 1,2-Dihydroxy-5-(methylthio)pent-1-en-3-one. 1,2-Dihydroxy-5-(methylthio)pent-1-en-3-one + Oxygen <=> 3-(Methylthio)propanoate + Formate + CO (R07363, EC 1.13.11.53). Catalysed by 1,2-dihydroxy-3-keto-5-methylthiopentene dioxygenase: TO66_22760.
* Ethanolamine <=> Acetaldehyde. Ethanolamine <=> Acetaldehyde + Ammonia (R00749, EC 4.3.1.7). Catalysed by ethanolamine ammonia-lyase large subunit: TO66_27720; ethanolamine ammonia-lyase small subunit: TO66_27725.
* CDP-diacylglycerol <=> Phosphatidylglycerophosphate. CDP-diacylglycerol + sn-Glycerol 3-phosphate <=> CMP + Phosphatidylglycerophosphate (R01801, EC 2.7.8.5). Catalysed by CDP-diacylglycerol---glycerol-3-phosphate 3-phosphatidyltransferase: TO66_19010.
* Phosphatidylglycerophosphate <=> Phosphatidylglycerol. Phosphatidylglycerophosphate + H2O <=> Phosphatidylglycerol + Orthophosphate (R02029, EC 3.1.3.27). Catalysed by phosphatidylglycerophosphatase A: TO66_27855.
* Cardiolipin <=> Phosphatidylglycerol. 2 Phosphatidylglycerol <=> Cardiolipin + Glycerol (R07390, EC 2.7.8.-). Catalysed by cardiolipin synthase A/B: TO66_06855, TO66_27965, TO66_31395.
* Cardiolipin <=> Phosphatidylglycerol. Phosphatidylglycerol + Phosphatidylethanolamine <=> Cardiolipin + Ethanolamine (R11062, EC 2.7.8.-). Catalysed by cardiolipin synthase C: TO66_30780.
* D-Glucose 6-phosphate <=> D-Glucose. ATP + D-Glucose <=> ADP + D-Glucose 6-phosphate (R00299, EC 2.7.1.2). Catalysed by glucokinase: TO66_24090.
* D-Glucose 6-phosphate <=> D-Fructose 6-phosphate (R00771, EC 5.3.1.9). Catalysed by glucose-6-phosphate isomerase: TO66_26780.
* Glutathione <=> Cys-Gly. Glutathione + H2O <=> Cys-Gly + L-Glutamate (R00494, EC 3.4.19.13). Catalysed by gamma-glutamyltranspeptidase / glutathione hydrolase: TO66_03705, TO66_15150, TO66_26355.
* Cys-Gly <=> Glycine + L-Cysteine. Cys-Gly + H2O <=> L-Cysteine + Glycine (R00899, EC 3.4.11.1, 3.4.11.2). Catalysed by leucyl aminopeptidase: TO66_05370; aminopeptidase N: pepN (TO66_13830).
* Glutathione <=> (5-L-Glutamyl)-L-amino acid. Glutathione + L-Amino acid <=> Cys-Gly + (5-L-Glutamyl)-L-amino acid (R01262, EC 2.3.2.2). Catalysed by gamma-glutamyltranspeptidase / glutathione hydrolase: TO66_03705, TO66_15150, TO66_26355.
* Glutathione <=> R-S-Glutathione. RX + Glutathione <=> Halide + R-S-Glutathione (R03522, EC 2.5.1.18). Catalysed by glutathione S-transferase: TO66_08845, TO66_22815, TO66_23875, TO66_23895, TO66_24450, TO66_30305, TO66_31540.
* R-S-Glutathione <=> R-S-Cysteinylglycine. R-S-Glutathione + H2O <=> R-S-Cysteinylglycine + L-Glutamate (R03916, EC 2.3.2.2). Catalysed by gamma-glutamyltranspeptidase / glutathione hydrolase: TO66_03705, TO66_15150, TO66_26355.
* R-S-Cysteinylglycine <=> S-Substituted L-cysteine. R-S-Cysteinylglycine + H2O <=> S-Substituted L-cysteine + Glycine (R04951, EC 3.4.11.1, 3.4.11.2). Catalysed by leucyl aminopeptidase: TO66_05370; aminopeptidase N: pepN.
* Glutathione disulfide <=> Glutathione. 2 Glutathione + NADP+ <=> Glutathione disulfide + NADPH + H+ (R00115, EC 1.8.1.7). Catalysed by glutathione reductase (NADPH): TO66_17595.
* Glutathione <=> 5-Oxoproline + Cys-Gly. Glutathione <=> Cys-Gly + 5-Oxoproline (R11861, EC 4.3.2.7). Catalysed by glutathione-specific gamma-glutamylcyclotransferase: TO66_30145.
* Glutathione disulfide <=> Glutathione. Hydrogen peroxide + 2 Glutathione <=> Glutathione disulfide + 2 H2O (R00274, EC 1.11.1.9). Catalysed by glutathione peroxidase: TO66_04820, TO66_22245, TO66_23105.
* L-Fuculose 1-phosphate <=> Glycerone phosphate. L-Fuculose 1-phosphate <=> Glycerone phosphate + (S)-Lactaldehyde (R02262, EC 4.1.2.17). Catalysed by L-fuculose-phosphate aldolase: TO66_06925.
* L-Fucose <=> L-Fucono-1,5-lactone. L-Fucose + NAD+ <=> L-Fucono-1,5-lactone + NADH + H+ (R08926, EC 1.1.1.122). Catalysed by D-threo-aldose 1-dehydrogenase: TO66_18440.
* Nitroalkane <=> Nitrite. Ethylnitronate + Oxygen + Reduced FMN <=> Acetaldehyde + Nitrite + FMN + H2O (R00025, EC 1.13.12.16). Catalysed by nitronate monooxygenase: TO66_17680, TO66_28305.
* Peptide <=> L-Proline. Peptide + H2O <=> L-Proline + Peptide (R00135, EC 3.4.11.5). Catalysed by proline iminopeptidase: TO66_02000.
* 4-Hydroxy-2-oxoglutarate <=> Glyoxylate. 4-Hydroxy-2-oxoglutarate <=> Pyruvate + Glyoxylate (R00470, EC 4.1.3.42). Catalysed by 2-dehydro-3-deoxyphosphogluconate aldolase / (4S)-4-hydroxy-2-oxoglutarate aldolase: TO66_24025.
* L-Asparagine <=> L-Aspartate. L-Asparagine + H2O <=> L-Aspartate + Ammonia (R00485, EC 3.5.1.1, 3.5.1.38). Catalysed by L-asparaginase: TO66_31180; glutamin-(asparagin-)ase: TO66_10680.
* Nitrile <=> Ammonia. Nitrile + 2 H2O <=> Carboxylate + Ammonia (R00540, EC 3.5.5.1). Catalysed by nitrilase: TO66_14520.
* L-Asparagine <=> L-Aspartate. ATP + L-Aspartate + L-Glutamine + H2O <=> AMP + Diphosphate + L-Asparagine + L-Glutamate (R00578, EC 6.3.5.4). Catalysed by asparagine synthase (glutamine-hydrolysing): TO66_22695.
* ITP <=> IMP. ITP + H2O <=> IMP + Diphosphate (R00720, EC 3.6.1.66). Catalysed by XTP/dITP diphosphohydrolase: TO66_29560, TO66_30465; nucleoside triphosphate diphosphatase: TO66_23230.
* ITP <=> IDP. ATP + IDP <=> ADP + ITP (R00722, EC 2.7.4.6). Catalysed by nucleoside-diphosphate kinase: TO66_25290.
* Ethanol <=> Acetaldehyde. Ethanol + NADP+ <=> Acetaldehyde + NADPH + H+ (R00746, EC 1.1.1.2). Catalysed by alcohol dehydrogenase (NADP+): TO66_09135, TO66_18465.
* Ethanol <=> Acetaldehyde. Ethanol + NAD+ <=> Acetaldehyde + NADH + H+ (R00754, EC 1.1.1.1). Catalysed by S-(hydroxymethyl)glutathione dehydrogenase / alcohol dehydrogenase: TO66_06015; alcohol dehydrogenase: TO66_06940.
* Mannitol <=> D-Fructose. Mannitol + NAD+ <=> D-Fructose + NADH + H+ (R00868, EC 1.1.1.67). Catalysed by mannitol 2-dehydrogenase: TO66_14925.
* D-Ribose <=> D-Ribose 5-phosphate. ATP + D-Ribose <=> ADP + D-Ribose 5-phosphate (R01051, EC 2.7.1.15). Catalysed by ribokinase: TO66_10710.
* ADP-ribose <=> D-Ribose 5-phosphate. ADP-ribose + H2O <=> AMP + D-Ribose 5-phosphate (R01054, EC 3.6.1.13, 3.6.1.-). Catalysed by ADP-ribose diphosphatase: nudF (TO66_02590), TO66_12035; ADP compounds hydrolase: TO66_01545.

This pathway is Metabolic pathways - Pseudomonas sp. MRSN12121.
KEGG pathway psem01100
